AGORA2 Shigella sonnei str Moseley: NAD metabolism
Organism: Shigella sonnei str Moseley
18 reactions and 21 genes.

reaction | equation | compartment | EC | gene rule | PMID
ASPO1: L-aspartate oxidase | L-aspartate + H2O + O2 => Hydrogen peroxide + Ammonium + Oxaloacetate | cytosol | 1.4.3.16 | BE03_RS09330 or BE03_RS09315 | -
ASPO5: L-aspartate oxidase | L-aspartate + Fumarate => H+ + Iminoaspartate + Succinate | cytosol | 1.4.3.16 | - | -
QULNS: quinolinate synthase | Dihydroxyacetone phosphate + Iminoaspartate => 2 H2O + phosphate + quinolinate(2-) | cytosol | 4.1.99.- | 754077.4.929.peg or 754077.4.933.peg | -
NNDPR: Nicotinate-Nucleotide Diphosphorylase (Carboxylating) | 2 H+ + 5-Phospho-alpha-D-ribose 1-diphosphate + quinolinate(2-) => CO2 + Nicotinate D-ribonucleotide + Diphosphate | cytosol | 2.4.2.19 | 754077.4.272.peg | -
NNATr: Nicotinate-Nucleotide Adenylyltransferase | ATP + H+ + Nicotinate D-ribonucleotide => Deamino-NAD+ + Diphosphate | cytosol | 2.7.7.1, 2.7.7.18 | 754077.4.822.peg | -
NADS1: NAD synthase (nh3) | ATP + Deamino-NAD+ + Ammonium => AMP + H+ + NAD+ + Diphosphate | cytosol | 6.3.1.5, 6.3.5.1 | 754077.4.1810.peg | -
NNDMBRT: Nicotinate-nucleotide dimethylbenzimidazole phosphoribosyltransferase | 5,6-Dimethylbenzimidazole + Nicotinate D-ribonucleotide => N1-(5-Phospho-alpha-D-ribosyl)-5,6-dimethylbenzimidazole + H+ + Nicotinate | cytosol | 2.4.2.21 | BE03_RS12435 | -
NAPRT: NAPRTase | H+ + Nicotinate + 5-Phospho-alpha-D-ribose 1-diphosphate => Nicotinate D-ribonucleotide + Diphosphate | cytosol | 2.4.2.11 | BE03_RS18285 | -
NT5C: Nicotinate D-Ribonucleotide Phosphohydrolase | H2O + Nicotinate D-ribonucleotide => Nicotinate D-ribonucleoside + phosphate | cytosol | 3.1.3.-, 3.1.3.5 | BE03_RS16360 or BE03_RS17640 or BE03_RS20525 | -
NP1_r: nucleotide phosphatase | H+ + Nicotinate + alpha-D-Ribose 1-phosphate <=> Nicotinate D-ribonucleoside + phosphate | cytosol | 2.4.2.1 | BE03_RS22915 | -
ASPO6: L-aspartate oxidase | L-aspartate + O2 => Hydrogen peroxide + H+ + Iminoaspartate | cytosol | 1.4.3.16 | 754077.4.3399.peg or 754077.4.3404.peg | -
NADK: NAD Kinase | ATP + NAD+ => ADP + H+ + NADP+ | cytosol | 2.7.1.23 | BE03_RS09105 | -
NADK2: NAD kinase (dTTP) | dTTP + NAD+ => dTDP + H+ + NADP+ | cytosol | 2.7.1.23 | BE03_RS09105 | -
NMNAT: nicotinamide-nucleotide adenylyltransferase | ATP + H+ + NMN => NAD+ + Diphosphate | cytosol | 2.7.7.1, 2.7.7.18 | BE03_RS22885 | -
NMNPH: NMN phosphatase | ADP + H+ + NMN => ATP + N-Ribosylnicotinamide | cytosol | 3.1.3.2 | BE03_RS22885 | -
PNP: Purine-Nucleoside Phosphorylase | phosphate + N-Ribosylnicotinamide <=> H+ + Nicotinamide + alpha-D-Ribose 1-phosphate | cytosol | 2.4.2.-, 2.4.2.1 | BE03_RS22915 | -
NNAM: nicotinamidase | H2O + Nicotinamide => Nicotinate + Ammonium | cytosol | 3.5.1.19 | BE03_RS15950 | -
THD1: NAD(P) transhydrogenase (B-specific) | NAD+ + NADPH <=> NADH + NADP+ | cytosol | 1.6.1.1 | BE03_RS01905 or BE03_RS14905 or BE03_RS14900 | -

Genes: BE03_RS09330, BE03_RS09315, 754077.4.3399.peg, 754077.4.3404.peg, BE03_RS09105, 754077.4.1810.peg, BE03_RS18285, BE03_RS22885, BE03_RS15950, 754077.4.822.peg, BE03_RS12435, 754077.4.272.peg, BE03_RS22915, BE03_RS16360, BE03_RS17640, BE03_RS20525, 754077.4.929.peg, 754077.4.933.peg, BE03_RS01905, BE03_RS14905, BE03_RS14900